A KEGG organism pathway
Organism: Curtobacterium flaccumfaciens AGQB46 (Prokaryotes > Bacteria > Actinomycetota > Curtobacterium)
Genes are placed on KEGG's reference pathway by orthology. The organism may not use every step.
Only part of this genome's gene assignments is listed here.

Reactions
  L-Tyrosine <=> 3-(4-Hydroxyphenyl)pyruvate. L-Tyrosine + 2-Oxoglutarate <=> 3-(4-Hydroxyphenyl)pyruvate + L-Glutamate (R00734, EC 2.6.1.1). Catalysed by aspartate aminotransferase: OE229_10030.

Name of this pathway: Tyrosine metabolism - Curtobacterium flaccumfaciens AGQB46
KEGG pathway cpoi00350
Class: Metabolism > Amino acid metabolism
